Tyrosine metabolism in Helicobacter pylori Puno120
Subsystem of AGORA2 Helicobacter pylori Puno120, a genome-scale metabolic model of Helicobacter pylori Puno120, version 2.01. It holds 5 reactions and 5 genes.
Reactions are grouped by the subsystem they have in other AGORA2 strains.

reaction | equation | compartment | EC | gene rule | PMID
3, 4-Dihydroxyphenylethyleneglycol:NAD+ Oxidoreductase | 3,4-Dihydroxymandelaldehyde + H+ + NADH <-> 3,4-Dihydroxyphenylethyleneglycol + NAD+ | cytoplasm | 1.1.1.1 | HPPN120_RS05165 | -
Arogenate dehydrogenase (NAD+) | L-Arogenate + NAD+ <-> CO2 + NADH + L-tyrosine | cytoplasm | 1.3.1.43 | 1055528.4.1351_24.peg | -
Tyrosine Transaminase | 2-Oxoglutarate + L-tyrosine <-> 3-(4-hydroxyphenyl)pyruvate + L-glutamate | cytoplasm | 2.6.1.1, 2.6.1.5, 2.6.1.57, 2.6.1.9 | 1055528.4.661_10_21.peg | -
prephenate dehydrogenase | NAD+ + Prephenate -> 3-(4-hydroxyphenyl)pyruvate + CO2 + NADH | cytoplasm | 1.3.1.12 | 1055528.4.1351_24.peg | -
PrephenateNADP+ oxidoreductase(decarboxylating) | NADP+ + Prephenate -> 3-(4-hydroxyphenyl)pyruvate + CO2 + NADPH | cytoplasm | 1.3.1.13 | HPPN120_RS06575 or WP_000643531.1 | -